AGORA2 Escherichia coli O10K5LH4 str ATCC 23506: Fatty acid biosynthesis
Organism: Escherichia coli O10K5LH4 str ATCC 23506
3 reactions and 2 genes.

reaction | equation | compartment | EC | gene rule | PMID
HOPC4OR: 3-Hydroxy-OPC4-CoA :NAD+ Oxidoreductase | 3-Hydroxy-OPC4-CoA + NAD+ ⇌ 3-Oxo-OPC4-CoA + H+ + NADH | cytosol | - | ECK5_RS17610 or ECK5_RS16735 | -
HOPC6OR: 3-Hydroxy-OPC6-CoA:NAD+ Oxidoreductase | 3-Hydroxy-OPC6-CoA + NAD+ ⇌ 3-Oxo-OPC6-CoA + H+ + NADH | cytosol | - | ECK5_RS16735 or ECK5_RS17610 | -
HOPC8OR: 3-Hydroxy-OPC8-CoA:NAD+ Oxidoreductase | 3-Hydroxy-OPC8-CoA + NAD+ ⇌ 3-Oxo-OPC8-CoA + H+ + NADH | cytosol | - | ECK5_RS17610 or ECK5_RS16735 | -